# Pyruvate metabolism - Achromobacter xylosoxidans NCTC10807
KEGG pathway axx00620
Organism: Achromobacter xylosoxidans NCTC10807 (Prokaryotes > Bacteria > Betaproteobacteria > Achromobacter)
The steps and any description are KEGG's general ones. This genome's genes are matched to them by orthology.
Class: Metabolism > Carbohydrate metabolism

Pyruvate oxidation, pyruvate => acetyl-CoA (module M00307, complete in this genome):
1) Pyruvate + Thiamin diphosphate => 2-(alpha-Hydroxyethyl)thiamine diphosphate. Pyruvate + Thiamin diphosphate <=> 2-(alpha-Hydroxyethyl)thiamine diphosphate + CO2 (R00014, EC 1.2.4.1). Catalysed by pyruvate dehydrogenase E1 component: aceE_1 (ERS451415_01537), aceE_2 (ERS451415_02180), aceE_3 (ERS451415_02400).
2) 2-(alpha-Hydroxyethyl)thiamine diphosphate + Enzyme N6-(lipoyl)lysine <=> [Dihydrolipoyllysine-residue acetyltransferase] S-acetyldihydrolipoyllysine + Thiamin diphosphate (R03270, EC 1.2.4.1). Catalysed by pyruvate dehydrogenase E1 component: aceE_1, aceE_2, aceE_3.
3) [Dihydrolipoyllysine-residue acetyltransferase] S-acetyldihydrolipoyllysine <=> Acetyl-CoA + Enzyme N6-(dihydrolipoyl)lysine. Acetyl-CoA + Enzyme N6-(dihydrolipoyl)lysine <=> CoA + [Dihydrolipoyllysine-residue acetyltransferase] S-acetyldihydrolipoyllysine (R02569, EC 2.3.1.12). Catalysed by pyruvate dehydrogenase E2 component (dihydrolipoyllysine-residue acetyltransferase): aceF (ERS451415_02401), sucB_2 (ERS451415_05626).
* Alternative to steps 1-3: Pyruvate => Acetyl-CoA. Pyruvate + CoA + NAD+ <=> Acetyl-CoA + CO2 + NADH + H+ (R00209, EC 1.2.1.104). Catalysed by pyruvate dehydrogenase E1 component: aceE_1, aceE_2, aceE_3; dihydrolipoyl dehydrogenase: lpd_1 (ERS451415_01546), lpdV (ERS451415_02355), lpdA (ERS451415_02402), pdhD (ERS451415_02635), lpd_2 (ERS451415_05627); pyruvate dehydrogenase E2 component (dihydrolipoyllysine-residue acetyltransferase): aceF, sucB_2.
4) Enzyme N6-(dihydrolipoyl)lysine <=> Enzyme N6-(lipoyl)lysine. Enzyme N6-(dihydrolipoyl)lysine + NAD+ <=> Enzyme N6-(lipoyl)lysine + NADH + H+ (R07618, EC 1.8.1.4). Catalysed by dihydrolipoyl dehydrogenase: lpd_1, lpdV, lpdA, pdhD, lpd_2.

Phosphate acetyltransferase-acetate kinase pathway, acetyl-CoA => acetate (module M00579, complete in this genome):
1) Acetyl-CoA <=> Acetyl phosphate. Acetyl-CoA + Orthophosphate <=> CoA + Acetyl phosphate (R00230, EC 2.3.1.8). Catalysed by phosphate acetyltransferase: pta_1 (ERS451415_03131), pta_2 (ERS451415_04953).
2) Acetyl phosphate <=> Acetate. ATP + Acetate <=> ADP + Acetyl phosphate (R00315, EC 2.7.2.1). Catalysed by acetate kinase: ackA (ERS451415_04954).

CAM (Crassulacean acid metabolism), dark (module M00168, complete in this genome):
1) Phosphoenolpyruvate + CO2 => Oxaloacetate. Orthophosphate + Oxaloacetate <=> H2O + Phosphoenolpyruvate + CO2 (R00345, EC 4.1.1.31). Catalysed by phosphoenolpyruvate carboxylase: ppc (ERS451415_05637).
2) Oxaloacetate <=> (S)-Malate. (S)-Malate + NAD+ <=> Oxaloacetate + NADH + H+ (R00342, EC 1.1.1.37). Catalysed by malate dehydrogenase: mdh_2 (ERS451415_01526).

Further reactions:
* (S)-Malate <=> Pyruvate + CO2. (S)-Malate + NADP+ <=> Pyruvate + CO2 + NADPH + H+ (R00216, EC 1.1.1.40). Catalysed by malate dehydrogenase (oxaloacetate-decarboxylating)(NADP+): maeB_1 (ERS451415_01536), maeB_2 (ERS451415_04965), maeB_3 (ERS451415_05116).
* Pyruvate <=> Phosphoenolpyruvate. ATP + Pyruvate + H2O <=> AMP + Phosphoenolpyruvate + Orthophosphate (R00199, EC 2.7.9.2). Catalysed by pyruvate, water dikinase: ppsA_2 (ERS451415_02498).
* Phosphoenolpyruvate => Pyruvate. ATP + Pyruvate <=> ADP + Phosphoenolpyruvate (R00200, EC 2.7.1.40). Catalysed by pyruvate kinase: pykA (ERS451415_00873).
* Acetyl phosphate => Acetate. Acetyl phosphate + H2O <=> Acetate + Orthophosphate (R00317, EC 3.6.1.7). Catalysed by acylphosphatase: acyP (ERS451415_00020).
* Acetate <=> Acetyl adenylate. ATP + Acetate <=> Diphosphate + Acetyl adenylate (R00316, EC 6.2.1.1). Catalysed by acetyl-CoA synthetase: acsA_2 (ERS451415_01485), bclA_2 (ERS451415_01515), bclA_3 (ERS451415_02194).
* Acetyl adenylate <=> Acetyl-CoA. Acetyl adenylate + CoA <=> AMP + Acetyl-CoA (R00236, EC 6.2.1.1). Catalysed by acetyl-CoA synthetase: acsA_2, bclA_2, bclA_3.
* Acetyl-CoA => Acetoacetyl-CoA. 2 Acetyl-CoA <=> CoA + Acetoacetyl-CoA (R00238, EC 2.3.1.9). Catalysed by acetyl-CoA C-acetyltransferase: ERS451415_00110, thlA_1 (ERS451415_00117), ERS451415_02304, pcaF_3 (ERS451415_04106), thlA_2 (ERS451415_04113), phbA (ERS451415_04373), bktB (ERS451415_04665).
* Acetyl-CoA => (S)-Malate. (S)-Malate + CoA <=> Acetyl-CoA + H2O + Glyoxylate (R00472, EC 2.3.3.9). Catalysed by malate synthase: glcB (ERS451415_06079).
* Pyruvate => Acetate. Pyruvate + Ubiquinone + H2O <=> Acetate + Ubiquinol + CO2 (R03145, EC 1.2.5.1). Catalysed by pyruvate dehydrogenase (quinone): poxB (ERS451415_05248).
* Acetate <=> Acetyl-CoA. Succinyl-CoA + Acetate <=> Acetyl-CoA + Succinate (R10343, EC 2.8.3.18). Catalysed by succinyl-CoA:acetate CoA-transferase: scpC (ERS451415_04718).
* Acetyl-CoA => Malonyl-CoA. ATP + Acetyl-CoA + HCO3- <=> ADP + Orthophosphate + Malonyl-CoA (R00742, EC 6.4.1.2). Catalysed by acetyl-CoA carboxylase, biotin carboxylase subunit: accC_1 (ERS451415_00214), accC_2 (ERS451415_00635); acetyl-CoA carboxylase carboxyl transferase subunit alpha: accA (ERS451415_04432); acetyl-CoA carboxylase carboxyl transferase subunit beta: accD (ERS451415_01437); acetyl-CoA carboxylase biotin carboxyl carrier protein: accB_1 (ERS451415_00213), accB_2 (ERS451415_00634).
* Acetyl-CoA => alpha-Isopropylmalate. alpha-Isopropylmalate + CoA <=> Acetyl-CoA + 3-Methyl-2-oxobutanoic acid + H2O (R01213, EC 2.3.3.13). Catalysed by 2-isopropylmalate synthase: leuA_1 (ERS451415_00142), leuA_2 (ERS451415_05631).
* Pyruvate <=> (R)-Lactate. (R)-Lactate + Quinone <=> Pyruvate + Hydroquinone (R11591, EC 1.1.5.12). Catalysed by D-lactate dehydrogenase (quinone): dld (ERS451415_03645).
* (R)-Lactate => Pyruvate. (R)-Lactate + 2 Ferricytochrome c <=> Pyruvate + 2 Ferrocytochrome c + 2 H+ (R00197, EC 1.1.2.4). Catalysed by D-lactate dehydrogenase (cytochrome): ERS451415_01785.
* (R)-Lactate <=> Pyruvate. (R)-Lactate + NAD+ <=> Pyruvate + NADH + H+ (R00704, EC 1.1.1.28). Catalysed by D-lactate dehydrogenase (quinone): dld.
* Phosphoenolpyruvate => Pyruvate. Nucleoside triphosphate + Pyruvate <=> NDP + Phosphoenolpyruvate (R02320, EC 2.7.1.40). Catalysed by pyruvate kinase: pykA.
* Oxaloacetate <=> Phosphoenolpyruvate. GTP + Oxaloacetate <=> GDP + Phosphoenolpyruvate + CO2 (R00431, EC 4.1.1.32). Catalysed by phosphoenolpyruvate carboxykinase (GTP): pckG (ERS451415_02195).
* Oxaloacetate <=> Phosphoenolpyruvate. ITP + Oxaloacetate <=> IDP + Phosphoenolpyruvate + CO2 (R00726, EC 4.1.1.32). Catalysed by phosphoenolpyruvate carboxykinase (GTP): pckG.
* (S)-Malate <=> Fumarate. (S)-Malate <=> Fumarate + H2O (R01082, EC 4.2.1.2). Catalysed by fumarate hydratase, class I: fumB (ERS451415_00885); fumarate hydratase, class II: fumC (ERS451415_00917).
* (S)-Malate <=> Oxaloacetate. (S)-Malate + FAD <=> Oxaloacetate + FADH2 (R01257, EC 1.1.5.4). Catalysed by malate dehydrogenase (quinone): mqo (ERS451415_02904).
* (S)-Lactate => Pyruvate. (S)-Lactate + 2 Ferricytochrome c <=> Pyruvate + 2 Ferrocytochrome c + 2 H+ (R00196, EC 1.1.2.3). Catalysed by L-lactate dehydrogenase (cytochrome): lldD_1 (ERS451415_00022), mdlB_2 (ERS451415_02212), mdlB_3 (ERS451415_02765), lldD_2 (ERS451415_03574).
* (S)-Lactate <=> Pyruvate. (S)-Lactate + NAD+ <=> Pyruvate + NADH + H+ (R00703, EC 1.1.1.27). Catalysed by L-lactate dehydrogenase: ldh (ERS451415_05913).
* Acetaldehyde <=> Acetate. Acetaldehyde + NAD+ + H2O <=> Acetate + NADH + H+ (R00710, EC 1.2.1.3). Catalysed by aldehyde dehydrogenase (NAD+): puuC_2 (ERS451415_02338).
* Acetaldehyde <=> Acetate. Acetaldehyde + NADP+ + H2O <=> Acetate + NADPH + H+ (R00711, EC 1.2.1.-). Catalysed by aldehyde dehydrogenase: acoD (ERS451415_00361).
* Ethanol <=> Acetaldehyde. Ethanol + NAD+ <=> Acetaldehyde + NADH + H+ (R00754, EC 1.1.1.1). Catalysed by S-(hydroxymethyl)glutathione dehydrogenase / alcohol dehydrogenase: frmA (ERS451415_00288); alcohol dehydrogenase, propanol-preferring: adh (ERS451415_02756), adhT_2 (ERS451415_04875).
* (R)-S-Lactoylglutathione => (R)-Lactate. (R)-S-Lactoylglutathione + H2O <=> Glutathione + (R)-Lactate (R01736, EC 3.1.2.6). Catalysed by hydroxyacylglutathione hydrolase: gloB (ERS451415_00715).
* (R)-Lactaldehyde <=> Methylglyoxal. (R)-Lactaldehyde + NAD+ <=> Methylglyoxal + NADH + H+ (R02527, EC 1.1.1.79). Catalysed by glyoxylate/hydroxypyruvate reductase: ghrA_1 (ERS451415_00031), ghrA_2 (ERS451415_00770).
* (R)-S-Lactoylglutathione <=> Methylglyoxal. (R)-S-Lactoylglutathione <=> Glutathione + Methylglyoxal (R02530, EC 4.4.1.5). Catalysed by lactoylglutathione lyase: gloA (ERS451415_00877).
* Ethanol => Acetaldehyde. Ethanol + Ubiquinone <=> Acetaldehyde + Ubiquinol (R09479, EC 1.1.5.5). Catalysed by alcohol dehydrogenase (quinone), cytochrome c subunit: ERS451415_03338, adhB_2 (ERS451415_05468).

Compounds on the reference map, across all species:
Pyruvate; Acetyl-CoA; Acetate; Oxaloacetate; Succinate; Formate; Thiamin diphosphate; Phosphoenolpyruvate; Malonyl-CoA; Acetaldehyde; Fumarate; (S)-Malate; (S)-Lactate; Acetyl phosphate; (R)-Lactate; Acetoacetyl-CoA; (S)-Lactaldehyde; Ethanol; Methylglyoxal; (R)-Lactaldehyde; (R)-2-Hydroxybutane-1,2,4-tricarboxylate; (R)-2-Ethylmalate; alpha-Isopropylmalate; Acetylenedicarboxylate; (R)-S-Lactoylglutathione; 2-Hydroxyethylenedicarboxylate; 2-(alpha-Hydroxyethyl)thiamine diphosphate; Acetyl adenylate; 2-Propylmalate; Enzyme N6-(lipoyl)lysine; Enzyme N6-(dihydrolipoyl)lysine; [Dihydrolipoyllysine-residue acetyltransferase] S-acetyldihydrolipoyllysine

Modules complete in this genome:
* Phosphate acetyltransferase-acetate kinase pathway, acetyl-CoA => acetate (M00579)
* CAM (Crassulacean acid metabolism), dark (M00168)
* Pyruvate oxidation, pyruvate => acetyl-CoA (M00307)

Related pathways:
* Glycolysis / Gluconeogenesis; Citrate cycle (TCA cycle); Fatty acid biosynthesis; Alanine, aspartate and glutamate metabolism; Glycine, serine and threonine metabolism; Valine, leucine and isoleucine biosynthesis; Lysine biosynthesis; Glyoxylate and dicarboxylate metabolism; Propanoate metabolism; Butanoate metabolism; Nicotinate and nicotinamide metabolism
